reconB (resendislab/Modeling_Heterogeneity_Cancer_Metabolism_MICOM): Transport, peroxisomal
Organism: Homo sapiens
22 reactions and 2 genes.

1. CO2 peroxisomal transport
   CO2 [cytoplasm] <-> CO2 [peroxisome]

2. coenzyme A transport, peroxisomal
   coenzyme A(4-) [cytoplasm] <-> coenzyme A(4-) [peroxisome]

3. carnitine-acetylcarnitine carrier, peroxisomal
   (R)-carnitine [cytoplasm] + O-acetyl-L-carnitine [peroxisome] -> O-acetyl-L-carnitine [cytoplasm] + (R)-carnitine [peroxisome]
   Genes: CRAT [HGNC:2342]

4. glyoxylate transport, peroxisomal
   glyoxylate [cytoplasm] <-> glyoxylate [peroxisome]
   Evidence: PMID 15240345

5. glycolate transport into peroxisome
   glycolate [cytoplasm] -> glycolate [peroxisome]
   Evidence: PMID 15240345

6. glycine passive transport to peroxisome
   glycine [cytoplasm] <-> glycine [peroxisome]
   Evidence: PMID 15240345

7. hydrogen peroxide peroxisomal transport via diffusion
   hydrogen peroxide [cytoplasm] <-> hydrogen peroxide [peroxisome]
   Evidence: PMID 2989289

8. H2O transport, peroxisomal
   H2O [cytoplasm] <-> H2O [peroxisome]

9. hydroxypyruate transport, peroxisomal
   3-hydroxypyruvate [cytoplasm] <-> 3-hydroxypyruvate [peroxisome]
   Evidence: PMID 12185464

10. H transporter, peroxisome
   H+ [cytoplasm] <-> H+ [peroxisome]

11. Isopentenyl diphosphate transport (peroxisome), EC 5.3.3.2
   isopentenyl diphosphate(3-) [peroxisome] <-> isopentenyl diphosphate(3-) [cytoplasm]
   Evidence: PMID 11111079

12. NADH transporter, peroxisome
   NADH(2-) [cytoplasm] -> NADH(2-) [peroxisome]
   Note: diffusion - but unidirectional uptake into ER (to avoid loops w/ NAD/NADP) NJ

13. ammonia peroxisomal transport
   ammonium [cytoplasm] <-> ammonium [peroxisome]

14. O2  transport, peroxisomal
   dioxygen [cytoplasm] <-> dioxygen [peroxisome]

15. oxalate transport out of peroxisome
   oxalate(2-) [peroxisome] -> oxalate(2-) [cytoplasm]
   Evidence: PMID 15240345

16. Phosphate transporter, peroxisome
   phosphate [cytoplasm] <-> phosphate [peroxisome]

17. Diphosphate transporter, peroxisome
   diphosphate(3-) [cytoplasm] <-> diphosphate(3-) [peroxisome]

18. L-serine transport, peroxisomal
   L-serine [cytoplasm] <-> L-serine [peroxisome]
   Evidence: PMID 10347152

19. MCT 1 Transport reaction
   (R)-mevalonate [cytoplasm] <-> (R)-mevalonate [peroxisome]
   Genes: SLC16A1 [HGNC:10922]
   Evidence: PMID 17180682

20. Major Facilitator(MFS) TCDB:2.A.1.13.1
   H+ [peroxisome] + (S)-lactate [peroxisome] <-> H+ [cytoplasm] + (S)-lactate [cytoplasm]
   Genes: SLC16A1 [HGNC:10922]
   Evidence: PMID 12739169, 18305372

21. Lactate transport
   (S)-lactate [peroxisome] -> (S)-lactate [cytoplasm]
   Note: for regeneration of nad in peroxisomes, for providing nad to the beta oxidation

22. transport of NAD into peroxisome
   NAD(1-) [cytoplasm] <-> NAD(1-) [peroxisome]

Genes: CRAT, SLC16A1